testcomputeFluxSplitsData (opencobra/cobratoolbox): Sphingolipid metabolism
Organism: Homo sapiens
36 reactions and 112 genes.

1. Lactosylceramide 4-Alpha-Galactosyltransferase (A4GALTg), EC 2.4.1.228
   Galactosyl Glucosyl Ceramide + Uridine-5'-Diphosphate-D-Galactose → H+ + Trihexosyl Ceramide + Uridine Diphosphate  (Golgi apparatus)
   Genes: A4GALT
   Evidence: PMID 10747952, 10748143
   Note: EC: 2.4.1.228 NJ

2. Beta-1, 3-Galactosyltransferase 3 (B3GALT3g), EC 2.4.1.79
   Trihexosyl Ceramide + Uridine-5'-Diphosphate-N-Acetyl-D-Galactosamine → H+ + Uridine Diphosphate + Globoside  (Golgi apparatus)
   Genes: B3GALNT1 or B3GALNT1 or B3GALNT1 or B3GALNT1

3. Beta-1, 3-Galactosyltransferase 5 (B3GALT5g), EC 2.4.1.62
   Uridine-5'-Diphosphate-D-Galactose + Globoside → H+ + Uridine Diphosphate + Galactosylgloboside  (Golgi apparatus)
   Genes: B3GALT5 or B3GALT5 or B3GALT5 or B3GALT5 or B3GALT5

4. Beta-Galactoside Alpha-2, 3-Sialyltransferase, Golgi Apparatus (SIAT4Bg), EC 2.4.99.4
   Galactosylgloboside + Cytidine-5'-Monophosphate-N-Acetyl-Beta-Neuraminate → H+ + Cytidine 5?-Monophosphate + Sialyl Galactosylgloboside  (Golgi apparatus)
   Genes: ST3GAL2
   Evidence: PMID 9266697

5. Alpha-N-Acetylgalactosaminide Alpha-2, 6-Sialyltransferase 2 (ST6GALNAC22), EC 2.4.99.7
   Cytidine-5'-Monophosphate-N-Acetyl-Beta-Neuraminate + Sialyl Galactosylgloboside → H+ + Salyl-(2,3)-Sialyl-(2,6)-Galactosylgloboside + Cytidine 5?-Monophosphate  (Golgi apparatus)
   Genes: ST6GALNAC2
   Evidence: PMID 1318747

6. Arylsulfatase A (ARSA), EC 3.1.6.8
   H2O + Sulfatide Galactocerebroside → H+ + D-Galactosyl-N-Acylsphingosine + Sulfate  (lysosome)
   Genes: ARSA
   Evidence: PMID 2562955

7. Dihydroceramide Desaturase (DHCRD1)
   NADP+ + Dihydroceramide → H+ + NADPH + N-Acylsphingosine  (cytosol)
   Genes: DEGS1 or DEGS1 or DEGS2
   Evidence: PMID 9188692

8. Ceramide Kinase (CERK), EC 2.7.1.138
   ATP + N-Acylsphingosine → H+ + ADP + Ceramide 1-Phosphate  (cytosol)
   Genes: CERK or CERK
   Evidence: PMID 11956206

9. Phosphatidate Phosphatase (HMR_0767), EC 3.1.3.4
   H2O + Ceramide 1-Phosphate → Orthophosphate + N-Acylsphingosine  (cytosol)
   Genes: PLPP1 or LPIN2 or PLPPR2 or PLPPR4 or PLPPR3 or LPIN3 or LPIN1 or PLPP2 or PLPP5 or PLPP3 or PLPP4
   Evidence: PMID 8403799

10. Sphingomyelin Synthase (Homo Sapiens) (SMS), EC 3.2.1.18
   Phosphatidylcholine + N-Acylsphingosine → Diglyceride + Sphingomyelin  (cytosol)
   Genes: SGMS1
   Evidence: PMID 14685263

11. Sphingomyelin Phosphodiesterase (HMR_0795), EC 3.1.4.12
   H2O + Sphingomyelin → H+ + N-Acylsphingosine + Choline Phosphate  (cytosol)
   Genes: SMPD3 or SMPD2 or SMPD4 or SMPD1 or ENPP7
   Evidence: PMID 10823942, 12885774, 37279

12. S-Adenosyl-L-Methionine:Phosphodimethylethanolamine N-Methyltransferase (r0789), EC 2.1.1.103
   S-Adenosyl-L-Methionine + Phosphodimethylethanolamine ⇌ S-Adenosyl-L-Homocysteine + Choline Phosphate  (cytosol)
   Evidence: PMID 2403362

13. S-Adenosyl-L-Methionine:Methylethanolamine Phosphate N-Methyltransferase (r0788), EC 2.1.1.103
   S-Adenosyl-L-Methionine + N-Methylethanolaminium Phosphate ⇌ 2 H+ + S-Adenosyl-L-Homocysteine + Phosphodimethylethanolamine  (cytosol)
   Evidence: PMID 2403362

14. Sphingosine N-Acyltransferase (HMR_0758), EC 2.3.1.24
   H+ + CoA + N-Acylsphingosine → Sphingosine + Acyl Coenzyme A-Ld-Sm-Pool  (cytosol)
   Genes: CERS4 or CERS5 or CERS2 or CERS3 or CERS6 or CERS1
   Evidence: PMID 17713573, 1317856, 9655376

15. Sphingosine Kinase 2 (SPHK21c), EC 2.7.1.91
   ATP + Sphingosine → H+ + ADP + Sphingosine 1-Phosphate  (cytosol)
   Genes: SPHK2 or SPHK1
   Evidence: PMID 10751414

16. Sphinganine-1-Phosphate Palmitaldehyde-Lyase Sphingolipid Metabolism (r0786), EC 4.1.2.27
   Sphingosine 1-Phosphate → Ethanolamine Phosphate + Hexadecenal  (cytosol)
   Genes: SGPL1
   Evidence: PMID 11018465, 2061324, 5432798

17. Hexadecanal:NADP+ Delta2-Oxidoreductase (r1457), EC 1.3.1.27
   H+ + NADPH + Hexadecenal → NADP+ + Hexadecanal  (cytosol)
   Evidence: PMID 10395894, 10721716, 15489334, 8602861, 8661012

18. Ceramide Glucosyltransferase (HMR_0761), EC 2.4.1.80
   N-Acylsphingosine + Uridine-5?-Diphosphate-Glucose → H+ + Uridine Diphosphate + D-Glucosyl-N-Acylsphingosine  (cytosol)
   Genes: UGCG
   Evidence: PMID 10856719

19. Glucosylceramidase (GBA), EC 3.2.1.45
   H2O + D-Glucosyl-N-Acylsphingosine → D-Glucose + N-Acylsphingosine  (cytosol)
   Genes: GBA1 or GBA1 or GBA1 or GBA1 or GBA1
   Evidence: PMID 15982918

20. Galactosylceramide Sulfotransferase (GAL3ST11), EC 2.8.2.11
   3'-Phosphoadenylyl Sulfate + D-Galactosyl-N-Acylsphingosine → H+ + Adenosine 3,5-Bismonophosphate + Sulfatide Galactocerebroside  (Golgi apparatus)
   Genes: GAL3ST1
   Evidence: PMID 9030544

21. Glucosylceramidase (GBAl), EC 3.2.1.45
   H2O + D-Glucosyl-N-Acylsphingosine → N-Acylsphingosine + D-Glucose  (lysosome)
   Genes: GBA1 or GBA1 or GBA1 or GBA1 or GBA1
   Evidence: PMID 11933202, 12667141

22. N-Acylsphingosine Amidohydrolase (ASAH1), EC 3.5.1.23
   H2O + N-Acylsphingosine → R Total + Sphingosine  (lysosome)
   Genes: ASAH1 or ASAH1
   Evidence: PMID 8955159

23. Serine C-Palmitoyltransferase (SERPT), EC 2.3.1.50
   H+ + L-Serine + Palmitoyl Coenzyme A (N-C16:0 Coenzyme A) → CO2 + (2S)-1-Hydroxy-3-Oxooctadecan-2-Aminium + CoA  (cytosol)
   Genes: SPTLC1 and SPTLC2 and SPTLC3
   Evidence: PMID 6461656

24. 3-Dehydrosphinganine Reductase (3DSPHR), EC 1.1.1.102
   H+ + NADPH + (2S)-1-Hydroxy-3-Oxooctadecan-2-Aminium → NADP+ + Sphinganine  (cytosol)
   Genes: KDSR

25. Sphingolipid Long Chain Base Kinase (Sphinganine) (SLCBK1), EC 2.7.1.91
   ATP + Sphinganine → H+ + ADP + (2S,3R)-2-Azaniumyl-3-Hydroxyoctadecyl Phosphate  (cytosol)
   Genes: SPHK2 or SPHK1
   Evidence: PMID 10751414

26. 3-Sn-Phosphatidate Phosphohydrolase Sphingolipid Metabolism (r0787), EC 3.1.3.4
   H2O + (2S,3R)-2-Azaniumyl-3-Hydroxyoctadecyl Phosphate → Orthophosphate + Sphinganine  (cytosol)
   Genes: PLPP1 or SGPP1 or PLPP2 or PLPP3 or SGPP2
   Evidence: PMID 7575445

27. Ceramidase (HMR_0753), EC 3.5.1.23
   H2O + H+ + Dihydroceramide ⇌ Sphinganine + Fatty-Acid-Ld-Sm-Pool  (cytosol)
   Genes: ACER3 or ASAH1 or ACER1 or ACER2 or ASAH2
   Evidence: PMID 12133002, 4475632, 5810070

28. Alkaline Ceramidase 1 (Acer1) Or Alkaline Ceramidase 3 (Acer3) (ACER11r)
   H2O + N-Acylsphingosine → Sphingosine + R Total  (endoplasmic reticulum)
   Genes: ACER1 or ACER3

29. Beta-Glucosidase, Plasma Membrane (Gba2) (GBA2e)
   H2O + D-Glucosyl-N-Acylsphingosine → D-Glucose + N-Acylsphingosine  (extracellular space)
   Genes: GBA2

30. Hexosaminidase A, Lysosomal (HEXA1l)
   H2O + N-Acetyl-Beta-D-Galactosaminyl-(1->4)-[Alpha-N-Acetylneuraminosyl-(2->3)]-Beta-D-Galactosyl-Beta-D-Glucosyl-(1<->1)-Ceramide Anion → N-Acetyl-D-Galactosamine + Alpha-N-Acetylneuraminosyl-(2->3)-Beta-D-Galactosyl-(1->4)-Beta-D-Glucosylceramide  (lysosome)
   Genes: HEXA and HEXB and GM2A

31. Sialidase, Lysosomal (Neu1) (NEU11l)
   H2O + Alpha-N-Acetylneuraminosyl-(2->3)-Beta-D-Galactosyl-(1->4)-Beta-D-Glucosylceramide → N-Acetylneuraminate + Galactosyl Glucosyl Ceramide  (lysosome)
   Genes: GLB1 and NEU1 and CTSA and GALNS

32. Sialidase, Cytosol (Neu2) (NEU24)
   H2O + Ganglioside Gm1 → N-Acetylneuraminate + Gibberellin A1  (cytosol)
   Genes: NEU2

33. Sialidase, Nucleus (Neu3 Or Neu1) (NEU38n)
   H2O + N-Acetylneuraminosyl-D-Galactosyl-N-Acetyl-D-Galactosaminyl-(N-Acetylneuraminosyl)-D-Galactosyl-D-Glucosylceramide Dianion → N-Acetylneuraminate + Ganglioside Gm1  (nucleus)
   Genes: NEU3 or NEU1

34. HMR 0765 (HMR_0765), EC 2.4.1.-
   D-Glucosyl-N-Acylsphingosine + Uridine-5'-Diphosphate-D-Galactose → H+ + Uridine Diphosphate + Galactosyl Glucosyl Ceramide  (endoplasmic reticulum)
   Genes: GLT8D1 or B4GALT7 or PIGV or PIGB or POMGNT1 or B4GALT1 or UGGT2 or GALNTL5 or GALNT7 or B4GALT2 or A4GNT or B4GALT6 or PIGZ or GLT8D2 or B4GALT4 or GCNT7 or STT3A or UGGT1 or B4GALNT3 or PIGM or OGT or GBGT1 or B3GNT7 or B4GALT5 or B4GALT3 or B3GALT2 or B3GALNT2 or POGLUT1 or STT3B or B4GALNT2 or MGAT5B or B3GNT2 or B3GALT1 or FUT9 or POFUT3 or QTGAL or B3GNT4 or B3GNT5 or B3GNT8 or B3GNT3 or FUT7 or B4GALNT4 or B3GALT5 or B3GLCT or ALG1L1P or FUT4 or POFUT4 or B3GNT6 or GLT6D1 or MGAT4D or GCNT2P1 or B3GNT9 or ALG1L2
   Evidence: PMID 10856719

35. Sialidase, Plasma Membrane (Neu3) (NEU35e)
   H2O + Gd3 → N-Acetylneuraminate + Alpha-N-Acetylneuraminosyl-(2->3)-Beta-D-Galactosyl-(1->4)-Beta-D-Glucosylceramide  (extracellular space)
   Genes: NEU3

36. Alpha-N-Acetylneuraminate Alpha-2, 8-Sialyltransferase (ST8SIA13e)
   Alpha-N-Acetylneuraminosyl-(2->3)-Beta-D-Galactosyl-(1->4)-Beta-D-Glucosylceramide + Cytidine-5'-Monophosphate-N-Acetyl-Beta-Neuraminate → H+ + Cytidine 5?-Monophosphate + Gd3  (extracellular space)
   Genes: ST8SIA4

Genes: KDSR, A4GALT, ARSA, ASAH1, B3GALNT1, B3GALT5, CERK, DEGS1, DEGS2, GAL3ST1, GBA1, SPTLC1, SPTLC2, SPTLC3, ST3GAL2, SPHK2, SPHK1, SGMS1, ST6GALNAC2, SGPL1, PLPP1, SGPP1, PLPP2, PLPP3, SGPP2, ACER1, ACER3, GBA2, HEXA, HEXB, GM2A, GLB1, NEU1, CTSA, GALNS, NEU2, NEU3, ST8SIA4, ACER2, ASAH2, CERS4, CERS5, CERS2, CERS3, CERS6, CERS1, UGCG, GLT8D1, B4GALT7, PIGV, PIGB, POMGNT1, B4GALT1, UGGT2, GALNTL5, GALNT7, B4GALT2, A4GNT, B4GALT6, PIGZ, GLT8D2, B4GALT4, GCNT7, STT3A, UGGT1, B4GALNT3, PIGM, OGT, GBGT1, B3GNT7, B4GALT5, B4GALT3, B3GALT2, B3GALNT2, POGLUT1, STT3B, B4GALNT2, MGAT5B, B3GNT2, B3GALT1, FUT9, POFUT3, QTGAL, B3GNT4, B3GNT5, B3GNT8, B3GNT3, FUT7, B4GALNT4, B3GLCT, ALG1L1P, FUT4, POFUT4, B3GNT6, GLT6D1, MGAT4D, GCNT2P1, B3GNT9, ALG1L2, LPIN2, PLPPR2, PLPPR4, PLPPR3, LPIN3, LPIN1, PLPP5, PLPP4, SMPD3, SMPD2, SMPD4, SMPD1, ENPP7